Model Exported from COBRA Toolbox (emilpaulitz/PCM): Arginine and proline metabolism
Organism: an organism or community that the file does not name
44 reactions and 23 genes.

reaction | equation | compartment | EC | gene rule | PMID
CBP synthase | H2O, water + 2 Adenosine 5-triphosphate + Glutamine + Bicarbonate + 3.20594 prot_G00131 + 1.16155 prot_G00727 → 2 Adenosine 5-diphosphate + Orthophosphate + Glutamate + 2 H+, proton + Carbamoyl phosphate | chloroplast | 6.3.5.5 | ATAre_6_1G36500 and ATAre_6_3G27200 | -
ATP:N-acetyl-L-glutamate 5-phosphotransferase (reversible) | Adenosine 5-diphosphate + N-Acetyl-L-glutamate 5-phosphate + 0.04492 prot_G00671 → Adenosine 5-triphosphate + H+, proton + N-Acetyl-L-glutamate | chloroplast | 2.7.2.8 | ATAre_6_3G52520 | -
CBP synthase | H2O, water + 2 Adenosine 5-triphosphate + Glutamine + Bicarbonate + 3.20594 prot_G00131 + 1.25706 prot_G00906 → 2 Adenosine 5-diphosphate + Orthophosphate + Glutamate + 2 H+, proton + Carbamoyl phosphate | chloroplast | 6.3.5.5 | ATAre_6_1G36500 and ATAre_6_3G36580 | -
L-glutamate:NAD+ oxidoreductase (deaminating) | H2O, water + Glutamate + NAD+ + 0.414779 prot_Q9LV03 → NADH + alpha-Ketoglutarate, 2-Oxoglutarate + H+, proton + Ammonia | chloroplast | 1.4.1.14, 1.4.1.2, 1.4.1.3 | At5g53460 | -
L-glutamate:NAD+ oxidoreductase (deaminating) (reversible) | NADH + alpha-Ketoglutarate, 2-Oxoglutarate + H+, proton + Ammonia + 0.168154 prot_Q9LV03 → H2O, water + Glutamate + NAD+ | chloroplast | 1.4.1.14, 1.4.1.2, 1.4.1.3 | At5g53460 | -
carbon-dioxide:ammonia ligase (ADP-forming,carbamate-phosphorylating) | H2O, water + 2 Adenosine 5-triphosphate + CO2, carbon dioxide + Ammonia + 6.30003 prot_Q42601 → 2 Adenosine 5-diphosphate + Orthophosphate + 3 H+, proton + Carbamoyl phosphate | chloroplast | 6.3.4.16 | At1g29900 | -
L-glutamate:NADP+ oxidoreductase (deaminating) (reversible) | NADPH + alpha-Ketoglutarate, 2-Oxoglutarate + H+, proton + Ammonia + 0.44804 prot_standard → H2O, water + NADP+ + Glutamate | chloroplast | 1.4.1.13, 1.4.1.3, 1.4.1.4 | - | -
L-glutamate:NADP+ oxidoreductase (deaminating) | H2O, water + NADP+ + Glutamate + 0.44804 prot_standard → NADPH + alpha-Ketoglutarate, 2-Oxoglutarate + H+, proton + Ammonia | chloroplast | 1.4.1.13, 1.4.1.3, 1.4.1.4 | - | -
L-Aspartate:2-oxoglutarate aminotransferase | alpha-Ketoglutarate, 2-Oxoglutarate + Aspartate + 0.0205439 prot_G00463 → Glutamate + Oxaloacetate | chloroplast | 2.6.1.1 | ATAre_6_2G21880 | -
acetyl-CoA:L-glutamate N-acetyltransferase | [FA0705] CoA 2:0 [Acetyl coenzyme A] + Glutamate + H+, proton + 23.9241 prot_Q84JF4 → N-Acetyl-L-glutamate + CoA | chloroplast | 2.3.1.1 | At2g22910 | -
acetyl-CoA:L-glutamate N-acetyltransferase (reversible) | N-Acetyl-L-glutamate + CoA + 23.9241 prot_Q84JF4 → [FA0705] CoA 2:0 [Acetyl coenzyme A] + Glutamate + H+, proton | chloroplast | 2.3.1.1 | At2g22910 | -
acetyl-CoA:L-glutamate N-acetyltransferase | [FA0705] CoA 2:0 [Acetyl coenzyme A] + Glutamate + H+, proton + 17.3483 prot_Q9ZUR7 → N-Acetyl-L-glutamate + CoA | chloroplast | 2.3.1.1 | At2g37500 | -
acetyl-CoA:L-glutamate N-acetyltransferase (reversible) | N-Acetyl-L-glutamate + CoA + 17.3483 prot_Q9ZUR7 → [FA0705] CoA 2:0 [Acetyl coenzyme A] + Glutamate + H+, proton | chloroplast | 2.3.1.1 | At2g37500 | -
acetyl-CoA:L-glutamate N-acetyltransferase | [FA0705] CoA 2:0 [Acetyl coenzyme A] + Glutamate + H+, proton + 24.0011 prot_B5X4Z4 → N-Acetyl-L-glutamate + CoA | chloroplast | 2.3.1.1 | At4g37670 | -
acetyl-CoA:L-glutamate N-acetyltransferase (reversible) | N-Acetyl-L-glutamate + CoA + 24.0011 prot_B5X4Z4 → [FA0705] CoA 2:0 [Acetyl coenzyme A] + Glutamate + H+, proton | chloroplast | 2.3.1.1 | At4g37670 | -
L-Aspartate:2-oxoglutarate aminotransferase (reversible) | Glutamate + Oxaloacetate + 0.0205439 prot_G00463 → alpha-Ketoglutarate, 2-Oxoglutarate + Aspartate | chloroplast | 2.6.1.1 | ATAre_6_2G21880 | -
L-Aspartate:2-oxoglutarate aminotransferase | alpha-Ketoglutarate, 2-Oxoglutarate + Aspartate + 0.0206248 prot_G00998 → Glutamate + Oxaloacetate | chloroplast | 2.6.1.1 | ATAre_6_4G38950 | -
L-Aspartate:2-oxoglutarate aminotransferase (reversible) | Glutamate + Oxaloacetate + 0.0206248 prot_G00998 → alpha-Ketoglutarate, 2-Oxoglutarate + Aspartate | chloroplast | 2.6.1.1 | ATAre_6_4G38950 | -
L-ornithine:2-oxo-acid aminotransferase | alpha-Ketoglutarate, 2-Oxoglutarate + L-Ornithine + H+, proton + 0.44804 prot_standard → Glutamate + L-glutamic | chloroplast | 2.6.1.13 | - | -
L-ornithine:2-oxo-acid aminotransferase (reversible) | Glutamate + L-glutamic + 0.44804 prot_standard → alpha-Ketoglutarate, 2-Oxoglutarate + L-Ornithine + H+, proton | chloroplast | 2.6.1.13 | - | -
N2-Acetyl-L-ornithine:2-oxoglutarate aminotransferase | alpha-Ketoglutarate, 2-Oxoglutarate + H+, proton + N-Acetylornithine + 7.26935 prot_G00272 → Glutamate + N-Acetyl-L-glutamate 5-semialdehyde | chloroplast | 2.6.1.11 | ATAre_6_1G72020 | -
N2-Acetyl-L-ornithine:2-oxoglutarate aminotransferase (reversible) | Glutamate + N-Acetyl-L-glutamate 5-semialdehyde + 7.26935 prot_G00272 → alpha-Ketoglutarate, 2-Oxoglutarate + H+, proton + N-Acetylornithine | chloroplast | 2.6.1.11 | ATAre_6_1G72020 | -
2-(Nomega-L-arginino)succinate arginine-lyase (fumarate-forming) (reversible) | L-Arginine + 2 H+, proton + Fumarate + 0.00456731 prot_G01498 → N-(L-Arginino)succinate | chloroplast | 4.3.2.1 | ATAre_6_5G19180 | -
2-(Nomega-L-arginino)succinate arginine-lyase (fumarate-forming) | N-(L-Arginino)succinate + 0.00456731 prot_G01498 → L-Arginine + 2 H+, proton + Fumarate | chloroplast | 4.3.2.1 | ATAre_6_5G19180 | -
L-arginine amidinohydrolase | H2O, water + L-Arginine + 0.00931979 prot_Q9ZPF5 → L-Ornithine + Urea | chloroplast | 3.5.3.1 | At4g08870 | -
L-arginine amidinohydrolase (reversible) | L-Ornithine + Urea + 0.00931979 prot_Q9ZPF5 → H2O, water + L-Arginine | chloroplast | 3.5.3.1 | At4g08870 | -
L-glutamine amidohydrolase | H2O, water + Glutamine + 2.9571 prot_G00408 → Glutamate + Ammonia | chloroplast | 1.4.7.1, 2.6.1.85, 6.3.4.2, 6.3.5.5 | ATAre_6_2G27940 | -
L-glutamine amidohydrolase | H2O, water + Glutamine + 5.08203 prot_G00590 → Glutamate + Ammonia | chloroplast | 1.4.7.1, 2.6.1.85, 6.3.4.2, 6.3.5.5 | ATAre_6_2G39970 | -
L-glutamine amidohydrolase | H2O, water + Glutamine + 5.05549 prot_G01358 → Glutamate + Ammonia | chloroplast | 1.4.7.1, 2.6.1.85, 6.3.4.2, 6.3.5.5 | ATAre_6_5G13010 | -
L-glutamine amidohydrolase | H2O, water + Glutamine + 6.92521 prot_G01395 → Glutamate + Ammonia | chloroplast | 1.4.7.1, 2.6.1.85, 6.3.4.2, 6.3.5.5 | ATAre_6_5G51700 | -
N2-acetyl-L-ornithine amidohydrolase | H2O, water + N-Acetylornithine + 0.44804 prot_standard → Acetate + L-Ornithine + H+, proton | chloroplast | 3.5.1.14, 3.5.1.16 | - | -
Carbamoyl-phosphate:L-ornithine carbamoyltransferase | L-Ornithine + Carbamoyl phosphate + 0.0126741 prot_G00069 → Orthophosphate + L-Citrulline | chloroplast | 2.1.3.3 | ATAre_6_1G66940 | -
Carbamoyl-phosphate:L-ornithine carbamoyltransferase (reversible) | Orthophosphate + L-Citrulline + 0.105617 prot_G00069 → L-Ornithine + Carbamoyl phosphate | chloroplast | 2.1.3.3 | ATAre_6_1G66940 | -
L-Citrulline:L-aspartate ligase (AMP-forming) | Adenosine 5-triphosphate + Aspartate + L-Citrulline + 0.723684 prot_G01142 → Adenosine 5-monophosphate + Diphosphate, Pyrophosphate + N-(L-Arginino)succinate | chloroplast | 6.3.4.5 | ATAre_6_4G31800 | -
L-proline:NAD+ 5-oxidoreductase (reversible) | NADH + 2 H+, proton + (S)-1-pyrroline-5-carboxylate + 0.44804 prot_standard → L-Proline + NAD+ | chloroplast | 1.5.1.2 | - | -
L-proline:NAD+ 5-oxidoreductase | L-Proline + NAD+ + 0.44804 prot_standard → NADH + 2 H+, proton + (S)-1-pyrroline-5-carboxylate | chloroplast | 1.5.1.2 | - | -
ATP:N-acetyl-L-glutamate 5-phosphotransferase | Adenosine 5-triphosphate + H+, proton + N-Acetyl-L-glutamate + 0.04492 prot_G00671 → Adenosine 5-diphosphate + N-Acetyl-L-glutamate 5-phosphate | chloroplast | 2.7.2.8 | ATAre_6_3G52520 | -
N-acetyl-L-glutamate-5-semialdehyde:NADP+ 5-oxidoreductase (phosphrylating) (reversible) | NADPH + N-Acetyl-L-glutamate 5-phosphate + 6.94374 prot_G00598 → NADP+ + Orthophosphate + H+, proton + N-Acetyl-L-glutamate 5-semialdehyde | chloroplast | 1.2.1.38 | ATAre_6_2G19740 | -
(spontaneous) (reversible) | H2O, water + H+, proton + (S)-1-pyrroline-5-carboxylate → L-glutamic | chloroplast | - | - | -
(spontaneous) | L-glutamic → H2O, water + H+, proton + (S)-1-pyrroline-5-carboxylate | chloroplast | - | - | -
agmatine amidinohydrolase | H2O, water + Agmatine + 3.51667 prot_Q9ZPF5 → Urea + Putrescine | chloroplast | 3.5.3.11 | At4g08870 | -
N-acetyl-L-glutamate-5-semialdehyde:NADP+ 5-oxidoreductase (phosphrylating) | NADP+ + Orthophosphate + H+, proton + N-Acetyl-L-glutamate 5-semialdehyde + 6.94374 prot_G00598 → NADPH + N-Acetyl-L-glutamate 5-phosphate | chloroplast | 1.2.1.38 | ATAre_6_2G19740 | -
L-arginine carboxy-lyase (agmatine-forming) | L-Arginine + 1.92361 prot_Q9SI64 → Agmatine + CO2, carbon dioxide | chloroplast | 4.1.1.19 | At2g16500 | -
L-arginine carboxy-lyase (agmatine-forming) | L-Arginine + 1.94997 prot_O23141 → Agmatine + CO2, carbon dioxide | chloroplast | 4.1.1.19 | At4g34710 | -